menaquinol-6 biosynthesis in an organism or community that the file does not name
Subsystem of GCA_000828055.2 (dienerlab/2026_strain_course), a genome-scale metabolic model of an organism or community that the file does not name. It holds 3 reactions and 1 gene.

1. rxn04674 (rxn04674_c0), EC 2.1.1.163
   S-Adenosyl-L-methionine + Demethylphylloquinone → H+ + S-Adenosyl-homocysteine + Vitamin K1  (cytosol)
   Genes: CP010523_2_4895

2. S-adenosylmethione:2-demthylmenaquinole methyltransferase (menaquinone 8) (rxn08130_c0), EC 2.1.1.163
   S-Adenosyl-L-methionine + 2-Demethylmenaquinol 8 → H+ + S-Adenosyl-homocysteine + Menaquinol 8  (cytosol)
   Genes: CP010523_2_4895

3. RXN-9220 (rxn25456_c0), EC 2.1.1.163
   S-Adenosyl-L-methionine + 2-[(2E,6E,10E,14E,18E)-3,7,11,15,19,23-hexamethyltetracosa-2,6,10,14,18,22-hexaen-1-yl]naphthalene-1,4-diol → H+ + S-Adenosyl-homocysteine + Menaquinol6  (cytosol)
   Genes: CP010523_2_4895